TBhypo3815_SEED_model (celawson87/reverseEcology): Streptomycin biosynthesis
Organism: an organism or community that the file does not name
5 reactions and 6 genes.
The model file names no subsystems; reactions are grouped by the subsystem or pathway that their identifiers have in BiGG, VMH, KEGG or MetaCyc, so a group may be only a fragment of its pathway.

reaction | equation | compartment | EC | gene rule | PMID
dTTP:alpha-D-glucose-1-phosphate thymidylyltransferase | TTP + Glucose-1-phosphate <=> dTDPglucose + PPi | cytosol_0 | 2.7.7.33 | TBhypo3815_CDS_960 | -
dTDPglucose 4,6-hydro-lyase | dTDPglucose => dTDP-4-oxo-6-deoxy-D-glucose + H2O | cytosol_0 | 4.2.1.46 | TBhypo3815_CDS_70 or TBhypo3815_CDS_2358 | -
dTDP-4-dehydro-6-deoxy-D-glucose 3,5-epimerase | dTDP-4-oxo-6-deoxy-D-glucose <=> dTDP-4-oxo-L-rhamnose | cytosol_0 | 5.1.3.13 | TBhypo3815_CDS_961 | -
1D-myo-Inositol 3-phosphate phosphahydrolase | Inositol 3-phosphate + H2O => L-Inositol + H+ + Phosphate | cytosol_0 | 3.1.3.25 | TBhypo3815_CDS_511 | -
ATP:D-glucose 6-phosphotransferase | D-Glucose + ATP <=> D-glucose-6-phosphate + ADP | cytosol_0 | 2.7.1.1 | TBhypo3815_CDS_1870 | -

Genes: TBhypo3815_CDS_960, TBhypo3815_CDS_511, TBhypo3815_CDS_70, TBhypo3815_CDS_2358, TBhypo3815_CDS_1870, TBhypo3815_CDS_961